Folate biosynthesis in Bacteroidales bacterium H8
Subsystem of 1807756.0 (lanl/friendlyNets), a genome-scale metabolic model of Bacteroidales bacterium H8. It holds 13 reactions and 11 genes.
The model file names no subsystems; reactions are grouped by the subsystem or pathway that their identifiers have in BiGG, VMH, KEGG or MetaCyc, so a group may be only a fragment of its pathway.

- Dihydrobiopterin + NADH + H+ ⇌ Tetrahydrobiopterin + NAD in the cytosol. 5,6,7,8-tetrahydrobiopterin:NAD+ oxidoreductase (EC 1.5.1.34, 1.6.99.7), encoded by MDA3823932.1.
- NADPH + H+ + Dihydrobiopterin ⇌ NADP + Tetrahydrobiopterin in the cytosol. 5,6,7,8-tetrahydrobiopterin:NADP+ oxidoreductase (EC 1.5.1.34), encoded by MDA3823932.1.
- L-Glutamine + Chorismate ⇌ ADC + L-Glutamate in the cytosol. chorismate:L-glutamine aminotransferase (EC 2.6.1.85), encoded by MDA3824210.1.
- H2O + GTP → Formamidopyrimidine nucleoside triphosphate in the cytosol. GTP 8,9-hydrolase (EC 3.5.4.16), encoded by MDA3822970.1.
- Formamidopyrimidine nucleoside triphosphate + H2O ⇌ 2,5-Diaminopyrimidine nucleoside triphosphate + Formate + H+ in the cytosol. formamidopyrimidine nucleoside triphosphate amidohydrolase (EC 3.5.4.16), encoded by MDA3822970.1.
- 2,5-Diaminopyrimidine nucleoside triphosphate ⇌ 2,5-Diamino-6-(5'-triphosphoryl-3',4'-trihydroxy-2'-oxopentyl)- amino-4-oxopyrimidine in the cytosol. 2,5-Diaminopyrimidine nucleoside triphosphate mutase (EC 3.5.4.16), encoded by MDA3822970.1 or MDA3822086.1.
- 2,5-Diamino-6-(5'-triphosphoryl-3',4'-trihydroxy-2'-oxopentyl)- amino-4-oxopyrimidine → 7,8-Dihydroneopterin 3'-triphosphate + H2O in the cytosol. 2-Amino-4-hydroxy-6-(erythro-1,2,3-trihydroxypropyl) dihydropteridine triphosphate hydrolase (EC 3.5.4.16), encoded by MDA3822970.1 or MDA3823194.1.
- 7,8-Dihydroneopterin 3'-triphosphate ⇌ 6-Pyruvoyltetrahydropterin + Triphosphate in the cytosol. 2-amino-4-hydroxy-6-(erythro-1,2,3-trihydroxypropyl) dihydropteridine triphosphate lyase (EC 4.2.3.12), encoded by MDA3822946.1.
- 3 H2O + 7,8-Dihydroneopterin 3'-triphosphate → 3 Phosphate + 3 H+ + Dihydroneopterin in the cytosol. 2-Amino-4-hydroxy-6-(erythro-1,2,3-trihydroxypropyl) dihydropteridine triphosphate phosphohydrolase (alkaline optimum) (EC 3.1.3.1), encoded by MDA3823014.1 or MDA3821247.1.
- Dihydroneopterin ⇌ Glycolaldehyde + 6-hydroxymethyl dihydropterin in the cytosol. 2-amino-4-hydroxy-6-(D-erythro-1,2,3-trihydroxypropyl)-7,8-dihydropteridine glycolaldehyde-lyase (EC 4.1.2.25), encoded by MDA3821594.1.
- ATP + 6-hydroxymethyl dihydropterin → AMP + H+ + 2-Amino-4-hydroxy-6-hydroxymethyl-7-8-dihydropteridinediphosphate in the cytosol. ATP:2-amino-4-hydroxy-6-hydroxymethyl-7,8-dihydropteridine 6'-pyrophosphotransferase (EC 2.7.6.3), encoded by MDA3822023.1.
- ABEE + 2-Amino-4-hydroxy-6-hydroxymethyl-7-8-dihydropteridinediphosphate → PPi + H+ + Dihydropteroate in the cytosol. 2-amino-4-hydroxy-6-hydroxymethyl-7,8-dihydropteridine-diphosphate:4-aminobenzoate 2-amino-4-hydroxydihydropteridine-6-methenyltransferase (EC 2.5.1.15), encoded by MDA3822023.1 or MDA3822858.1.
- ABEE + 6-hydroxymethyl dihydropterin ⇌ H2O + Dihydropteroate in the cytosol. 2-amino-4-hydroxy-6-hydroxymethyl-7,8-dihydropteridine:4-aminobenzoate 2-amino-4-hydroxydihydropteridine-6-methenyltransferase (EC 2.5.1.15), encoded by MDA3822023.1 or MDA3822858.1.

Genes: MDA3822023.1, MDA3822858.1, MDA3821594.1, MDA3822970.1, MDA3823194.1, MDA3822086.1, MDA3822946.1, MDA3823014.1, MDA3821247.1, MDA3823932.1, MDA3824210.1